filtered-Reactions.tbl (DriesClose/Validation-PaRMMoSaHN): S-methyl-5-thio-alpha-D-ribose 1-phosphate degradation II
Organism: an organism or community that the file does not name
3 reactions and 4 genes.

1. O-acetyl-L-homoserine:methanethiol 3-amino-3-carboxypropyltransferase, EC 2.5.1.49
   MTTL + O-Acetyl-L-homoserine → H+ + L-Methionine + Acetate  (cytosol)
   Genes: MAHDIM_00730 or MAHDIM_04655

2. O-acetyl-L-homoserine:hydrogen sulfide S-(3-amino-3-carboxypropyl)transferase, EC 2.5.1.49
   O-Acetyl-L-homoserine + H2S → Acetate + Homocysteine  (cytosol)
   Genes: MAHDIM_00730 or MAHDIM_04655

3. O3-acetyl-L-serine:thiosulfate 2-amino-2-carboxyethyltransferase (reducing, L-cysteine-forming), EC 2.5.1.49
   O-Acetyl-L-serine + H2S2O3 + trdrd → H+ + Acetate + L-Cysteine + Sulfite + trdox  (cytosol)
   Genes: MAHDIM_00730 or MAHDIM_02975 or MAHDIM_04655 or MAHDIM_04660